Fructose and mannose metabolism in Homo sapiens
Subsystem of ecModel_batch (SysBioChalmers/EnzymeConstrained_humanModels), a genome-scale metabolic model of Homo sapiens. It holds 18 reactions and 24 genes.
The model file names no subsystems; reactions are grouped by the subsystem or pathway that their identifiers have in BiGG, VMH, KEGG or MetaCyc, so a group may be only a fragment of its pathway.

1. (arm) (arm_HMR_4386)
   GDP + mannose-1-phosphate -> pmet_HMR_4386  (cytosol)
   Genes: GMPPA or RNF123 or GMPPB or AMIGO3

2. (arm) (arm_HMR_4387)
   GTP + mannose-1-phosphate -> pmet_HMR_4387  (cytosol)
   Genes: GMPPA or GMPPB

3. (No1) (HMR_4399No1)
   GDP-mannose [cytosol] + 0.000347222 prot_O60547 [extracellular] -> GDP-4-dehydro-6-deoxy-D-mannose [cytosol] + H2O [cytosol]
   Genes: GMDS

4. (No1) (HMR_4400No1)
   GDP-4-dehydro-6-deoxy-D-mannose [cytosol] + H+ [cytosol] + NADH [cytosol] + 0.00037037 prot_Q13630 [extracellular] -> GDP-L-fucose [cytosol] + NAD+ [cytosol]
   Genes: GFUS

5. (No1) (HMR_4401No1)
   GDP-L-fucose [cytosol] + PPi [cytosol] + 7.71605e-05 prot_O14772 [extracellular] -> GTP [cytosol] + L-fucose-1-phosphate [cytosol]
   Genes: FPGT

6. (reversible) (No1) (HMR_4401_REVNo1)
   GTP [cytosol] + L-fucose-1-phosphate [cytosol] + 0.000111111 prot_O14772 [extracellular] -> GDP-L-fucose [cytosol] + PPi [cytosol]
   Genes: FPGT

7. (reversible) (No1) (HMR_4402_REVNo1)
   ADP [cytosol] + L-fucose-1-phosphate [cytosol] + 0.000730994 prot_Q8N0W3 [extracellular] -> 6-deoxy-L-galactose [cytosol] + ATP [cytosol]
   Genes: FCSK

8. (No1) (HMR_4402No1)
   6-deoxy-L-galactose [cytosol] + ATP [cytosol] + 0.000730994 prot_Q8N0W3 [extracellular] -> ADP [cytosol] + L-fucose-1-phosphate [cytosol]
   Genes: FCSK

9. D-Sorbitol Reductase (arm) (arm_SBTR)
   glucose + H+ + NADPH -> pmet_SBTR  (cytosol)
   Genes: AKR7A2 or AKR1B1 or AKR1A1

10. (reversible) (arm) (arm_HMR_4316_REV)
   glucose + H+ + NADPH -> pmet_HMR_4316_REV  (cytosol)
   Genes: AKR1B1 or AKR1B10

11. (arm) (arm_HMR_4297)
   ATP + fructose-6-phosphate -> pmet_HMR_4297  (cytosol)
   Genes: PFKFB4 or PFKFB2 or PFKFB3

12. (No1) (HMR_4315No1)
   D-glucitol [cytosol] + NAD+ [cytosol] + 0.000102881 prot_Q00796 [extracellular] -> fructose [cytosol] + H+ [cytosol] + NADH [cytosol]
   Genes: SORD

13. (arm) (arm_HMR_4319)
   ATP + fructose -> pmet_HMR_4319  (cytosol)
   Genes: HKDC1 or HK1 or HK2 or HK3

14. (reversible) (No1) (HMR_4315_REVNo1)
   fructose [cytosol] + H+ [cytosol] + NADH [cytosol] + 1.41111e-05 prot_Q00796 [extracellular] -> D-glucitol [cytosol] + NAD+ [cytosol]
   Genes: SORD

15. (arm) (arm_HMR_4316)
   D-glucitol + NADP+ -> pmet_HMR_4316  (cytosol)
   Genes: AKR1B1 or AKR1B10

16. (No1) (HMR_4383No1)
   fructose-6-phosphate [cytosol] + 9.25926e-05 prot_P34949 [extracellular] -> mannose-6-phosphate [cytosol]
   Genes: MPI

17. (arm) (arm_HMR_4385)
   mannose-6-phosphate -> pmet_HMR_4385  (cytosol)
   Genes: POLR3H or PMM1 or ENSG00000140650

18. (reversible) (No1) (HMR_4383_REVNo1)
   mannose-6-phosphate [cytosol] + 9.25926e-05 prot_P34949 [extracellular] -> fructose-6-phosphate [cytosol]
   Genes: MPI